Cardiolipin Biosynthesis CL(13:0/14:0/16:0/18:2(9Z,11Z)) (SMP0303547)

Organism: Mus musculus
Category: Metabolite Pathway / Metabolic

Description:
Cardiolipin (CL) is an important component of the inner mitochondrial membrane where it constitutes about 20% of the total lipid composition. It is essential for the optimal function of numerous enzymes that are involved in mitochondrial energy metabolism (Wikipedia). Cardiolipin biosynthesis occurs mainly in the mitochondria, but there also exists an alternative synthesis route for CDP-diacylglycerol that takes place in the endoplasmic reticulum. This second route may supplement this pathway. All membrane-localized enzymes are coloured dark green in the image. First, dihydroxyacetone phosphate (or glycerone phosphate) from glycolysis is used by the cytosolic enzyme glycerol-3-phosphate dehydrogenase [NAD(+)] to synthesize sn-glycerol 3-phosphate. Second, the mitochondrial outer membrane enzyme glycerol-3-phosphate acyltransferase esterifies an acyl-group to the sn-1 position of sn-glycerol 3-phosphate to form 1-acyl-sn-glycerol 3-phosphate (lysophosphatidic acid or LPA). Third, the enzyme 1-acyl-sn-glycerol-3-phosphate acyltransferase converts LPA into phosphatidic acid (PA or 1,2-diacyl-sn-glycerol 3-phosphate) by esterifying an acyl-group to the sn-2 position of the glycerol backbone. PA is then transferred to the inner mitochondrial membrane to continue cardiolipin synthesis. Fourth, magnesium-dependent phosphatidate cytidylyltransferase catalyzes the conversion of PA into CDP-diacylglycerol. Fifth, CDP-diacylglycerol--glycerol-3-phosphate 3-phosphatidyltransferase synthesizes phosphatidylglycerophosphate (PGP). Sixth, phosphatidylglycerophosphatase and protein-tyrosine phosphatase dephosphorylates PGP to form phosphatidylglycerol (PG). Last, cardiolipin synthase catalyzes the synthesis of cardiolipin by transferring a phosphatidyl group from a second CDP-diacylglycerol to PG. It requires a divalent metal cation cofactor.

References:
PMID 3027100, PMID 3755721, PMID 3015943, PMID 1721057, PMID 16682971, PMID 16141072